Organism: Neisseria flavescens SK114
Category: Metabolite Pathway / Metabolic
Propagated by homology from SMP0000851

Summary:
E. coli lipid A is synthesized on the cytoplasmic surface of the inner membrane. Starting with either the fructose 6-phosphate produced by glycolysis and pyruvate dehydrogenase or obtained from the interaction with D-fructose interacting with a mannose PTS permease. Fructose 6-phosphate interacts with L-glutamine through a D-fructose-6-phosphate aminotransferase resulting into a L-glutamic acid and a glucosamine 6-phosphate. The latter compound is isomerized through a phosphoglucosamine mutase resulting a glucosamine 1-phosphate. This compound is acetylated, interacting with acetyl-CoA through a bifunctional protein glmU resulting in a Coenzyme A, hydrogen ion and N-acetyl-glucosamine 1-phosphate. The latter interacts with UTP and hydrogen ion through the bifunctional protein glmU resulting in a pyrophosphate and a UDP-N-acetylglucosamine. UDP-N-acetylglucosamine iinteracts with (3R)-3-hydroxymyristoyl-[acp] through an UDP-N-acetylglucosamine acyltransferase resulting in a holo-[acp] and a UDP-3-O[(3R)-3-hydroxymyristoyl]-N-acetyl-alpha-D-glucosamine. The latter continues and reacts with water through UDP-3-O-acyl-N-acetylglucosamine deacetylase resulting in an acetic acid and UDP-3-O-(3-hydroxymyristoyl)-α-D-glucosamine. The latter compound interacts with (3R)-3-hydroxymyristoyl-[acp] through UDP-3-O-(R-3-hydroxymyristoyl)-glucosamine N-acyltransferase releasing a hydrogen ion, a holo-acp and UDP-2-N,3-O-bis[(3R)-3-hydroxytetradecanoyl]-α-D-glucosamine. The latter compound is hydrolase by interacting with water and a UDP-2,3-diacylglucosamine hydrolase resulting in UMP, hydrogen ion and 2,3-bis[(3R)-3-hydroxymyristoyl]-α-D-glucosaminyl 1-phosphate. The latter interacts with a UDP-2-N,3-O-bis[(3R)-3-hydroxytetradecanoyl]-α-D-glucosamine through a lipid A disaccharide synthase resulting in a release of UDP, hydrogen ion and a lipid A disaccharide. The lipid A disaccharide is phosphorylated by an ATP mediated tetraacyldisaccharide 4'-kinase resulting in the release of hydrogen ion and lipid IVA. A D-ribulose 5-phosphate is isomerized with D-arabinose 5-phosphate isomerase 2 resulting in a D-arabinose 5-phosphate. D-arabinose 5-phosphate interacts with water and phosphoenolpyruvic acid through a 3-deoxy-D-manno-octulosonate 8-phosphate synthase resulting in the release of phosphate and 3-deoxy-D-manno-octulosonate 8-phosphate. This compound interacts with water through a 3-deoxy-D-manno-octulosonate 8-phosphate phosphatase thus releasing a phosphate and a 3-deoxy-D-manno-octulosonate. The latter compound interacts with CTP through a 3-deoxy-D-manno-octulosonate cytidylyltransferase resulting in a pyrophosphate and CMP-3-deoxy-α-D-manno-octulosonate. CMP-3-deoxy-α-D-manno-octulosonate and lipid IVA interact with each other through a KDO transferase resulting in CMP, hydrogen ion and alpha-Kdo-(2-->6)-lipid IVA. The latter compound reacts with CMP-3-deoxy-α-D-manno-octulosonate through a KDO transferase resulting in a CMP, hydrogen ion, and a a-Kdo-(2->4)-a-Kdo-(2->6)-lipid IVA. The latter compound can either react with a palmitoleoyl-acp through a palmitoleoyl acyltransferase resulting in the release of a holo-acyl carriere protein and a Kdo2-palmitoleoyl-lipid IVa which in turn reacts with a myristoyl-acp through a myristoyl-acp dependent acyltransferase resulting in a release of a holo-acp and a Kdo2-lipid A, cold adapted, or it can interact with a dodecanoyl-[acp] lauroyl acyltransferase resulting in a holo-[acp] and a (KDO)2-(lauroyl)-lipid IVA. The latter compound reacts with a myristoyl-[acp] through a myristoyl-acyl carrier protein (ACP)-dependent acyltransferase resulting in a holo-[acp], (KDO)2-lipid A. The latter compound reacts with ADP-L-glycero-beta-D-manno-heptose through ADP-heptose:LPS heptosyltransferase I resulting hydrogen ion, ADP, heptosyl-KDO2-lipid A. The latter compound interacts with ADP-L-glycero-beta-D-manno-heptose through ADP-heptose:LPS heptosyltransferase II resulting in ADP, hydrogen ion and (heptosyl)2-Kdo2-lipid A. The latter compound UDP-glucose interacts with (heptosyl)2-Kdo2-lipid A resulting in UDP, hydrogen ion and glucosyl-(heptosyl)2-Kdo2-lipid A. Glucosyl-(heptosyl)2-Kdo2-lipid A (Escherichia coli) is phosphorylated through an ATP-mediated lipopolysaccharide core heptose (I) kinase resulting in ADP, hydrogen ion and glucosyl-(heptosyl)2-Kdo2-lipid A-phosphate. The latter compound interacts with ADP-L-glycero-beta-D-manno-heptose through a lipopolysaccharide core heptosyl transferase III resulting in ADP, hydrogen ion, and glucosyl-(heptosyl)3-Kdo2-lipid A-phosphate. The latter compound is phosphorylated through an ATP-driven lipopolysaccharide core heptose (II) kinase resulting in ADP, hydrogen ion and glucosyl-(heptosyl)3-Kdo2-lipid A-bisphosphate. The latter compound interacts with UDP-alpha-D-galactose through a UDP-D-galactose:(glucosyl)lipopolysaccharide-1,6-D-galactosyltransferase resulting in a UDP, a hydrogen ion and a galactosyl-glucosyl-(heptosyl)3-Kdo2-lipid A-bisphosphate. The latter compound interacts with UDP-glucose through a (glucosyl)LPS α-1,3-glucosyltransferase resulting in a hydrogen ion, a UDP and galactosyl-(glucosyl)2-(heptosyl)3-Kdo2-lipid A-bisphosphate. This compound then interacts with UDP-glucose through a UDP-glucose:(glucosyl)LPS α-1,2-glucosyltransferase resulting in UDP, a hydrogen ion and galactosyl-(glucosyl)3-(heptosyl)3-Kdo2-lipid A-bisphosphate. This compound then interacts with ADP-L-glycero-beta-D-manno-heptose through a lipopolysaccharide core biosynthesis; heptosyl transferase IV; probably hexose transferase resulting in a Lipid A-core. A lipid A-core is then exported into the periplasmic space by a lipopolysaccharide ABC transporter. The lipid A-core is then flipped to the outer surface of the inner membrane by the ATP-binding cassette (ABC) transporter, MsbA. An additional integral membrane protein, YhjD, has recently been implicated in LPS export across the IM. The smallest LPS derivative that supports viability in E. coli is lipid IVA. However, it requires mutations in either MsbA or YhjD, to suppress the normally lethal consequence of an incomplete lipid A . Recent studies with deletion mutants implicate the periplasmic protein LptA, the cytosolic protein LptB, and the IM proteins LptC, LptF, and LptG in the subsequent transport of nascent LPS to the outer membrane (OM), where the LptD/LptE complex flips LPS to the outer surface.

Pathway: Lipopolysaccharide Biosynthesis (SMP0406345)